Reactions with no subsystem in Escherichia coli KTE167
Subsystem of AGORA2 Escherichia coli KTE167, a genome-scale metabolic model of Escherichia coli KTE167, version 2.01. It holds 39 reactions and 18 genes.

1. ATP synthase (four protons for one ATP), periplasmatic (ATPS4pp)
   ADP [cytosol] + 4 H+ [periplasm] + phosphate [cytosol] => ATP [cytosol] + H2O [cytosol] + 3 H+ [cytosol]

2. cytochrome oxidase bd (ubiquinol-8: 2 protons), periplasmatic (CYTBDpp)
   2 H+ [cytosol] + 0.5 O2 [cytosol] + Ubiquinol-8 [cytosol] => H2O [cytosol] + 2 H+ [periplasm] + Ubiquinone-8 [cytosol]

3. formate dehydrogenase (quinone-8: 2 protons), periplasmatic (FDH2pp)
   Formate [cytosol] + 3 H+ [cytosol] + Ubiquinone-8 [cytosol] => CO2 [cytosol] + 2 H+ [periplasm] + Ubiquinol-8 [cytosol]

4. FMNH2-dependent monooxygenase (FDMO), EC 1.14.14.5
   Reduced FMN + Isethionic acid + O2 => FMN + glycolaldehyde + H2O + H+ + Sulfite  (cytosol)
   Genes: WP_000055976.1 or WKM_RS19715

5. FMNH2-dependent monooxygenase (methanesulfonate) (FDMO2), EC 1.14.14.34, 1.14.14.5, 1.14.14.
   Reduced FMN + methanesulfonate + O2 => formaldehyde + FMN + H2O + H+ + Sulfite  (cytosol)
   Genes: WKM_RS19715 or WP_000055976.1

6. FMNH2-dependent monooxygenase (ethanesulfonate) (FDMO3)
   ethanesulfonate + Reduced FMN + O2 => Acetaldehyde + FMN + H2O + H+ + Sulfite  (cytosol)
   Genes: WKM_RS19715 or WP_000055976.1

7. FMNH2-dependent monooxygenase (butanesulfonate) (FDMO4), EC 1.14.14.5
   butanesulfonate + Reduced FMN + O2 => Butanal + FMN + H2O + H+ + Sulfite  (cytosol)
   Genes: WP_000055976.1 or WKM_RS19715

8. FMN-dependent monooxygenase (hexanesulfonate) (FDMO5)
   Reduced FMN + hexanesulfonate + O2 => FMN + H2O + H+ + hexanal + Sulfite  (cytosol)
   Genes: WP_000055976.1 or WKM_RS19715

9. FMNH2-dependent monooxygenase (sulfoacetate) (FDMO6)
   Reduced FMN + O2 + sulfoacetate => FMN + glyoxylate + H2O + H+ + Sulfite  (cytosol)
   Genes: WKM_RS19715 or WP_000055976.1

10. Fe2 NAD oxidoreductase (FE2DH)
   2 Fe2+ + H+ + NAD+ <=> 2 Fe3+ + NADH  (cytosol)
   Genes: WKM_RS20330

11. bio1
   0.0030965 10-Formyltetrahydrofolate + 0.0030965 2-Demethylmenaquinone 8 + 0.0030965 5-Methyltetrahydrofolate + 0.0030965 acyl carrier protein + 0.025011 Peptidoglycan polymer (n subunits) + 0.0030965 Adenosylcobalamin + 0.42793 L-alanine + 0.0030965 S-Adenosyl-L-methionine + 0.2467 L-arginine + 0.20083 L-asparagine + 0.20083 L-aspartate + 40.1102 ATP + 0.0030965 calcium(2+) + 0.0030965 Chloride + 0.010648 cardiolipin (tetraoctadecanoyl, n-C18:0) + 0.010648 cardiolipin (14-methyl-hexadecanoyl, anteiso-C17) + 0.010648 cardiolipin (15-methyl-hexadecanoyl, iso-C17) + 0.0030965 CoA + 0.0030965 Co2+ + 0.025011 core oligosaccharide lipid A + 0.084104 CTP + 0.0030965 Cu2+ + 0.076147 L-cysteine + 0.015892 dATP + 0.016149 dCTP + 0.016149 dGTP + DNA replication + 0.02504 dTDP-L-rhamnose + 0.015892 dTTP + 0.0030965 FAD + 0.0030965 Fe2+ + 0.0030965 Fe3+ + 0.21909 L-glutamine + 0.21909 L-glutamate + 0.50987 Glycine + 0.0030965 Reduced glutathione + 0.13541 GTP + 35.5403 H2O + 0.079264 L-histidine + 0.2418 L-isoleucine + 0.0030965 potassium + 0.02504 KDO(2)-lipid IV(A) with laurate + 0.37539 L-leucine + 0.28544 L-lysine + 0.1278 L-methionine + 0.0030965 magnesium + 0.0030965 Mn2+ + 0.0030965 Menaquinone 8 + 0.0030965 NAD+ + 0.0030965 NADP+ + 0.010648 phosphatidylethanolamine (dioctadecanoyl, n-C18:0) + 0.010648 Phosphatidylethanolamine (14-methyl-hexadecanoyl, anteiso-C17) + 0.010648 Phosphatidylethanolamine (15-methyl-hexadecanoyl, iso-C17) + 0.010648 Phosphatidylglycerol (dioctadecanoyl, n-C18:0) + 0.010648 Phosphatidylglycerol (14-methyl-hexadecanoyl, anteiso-C17) + 0.010648 Phosphatidylglycerol (15-methyl-hexadecanoyl, iso-C17) + 0.15452 L-phenylalanine + 0.0030965 Protoheme + 0.18435 L-proline + Protein biosynthesis + 0.0030965 Putrescine + 0.0030965 Pyridoxal 5-phosphate + 0.0030965 Ubiquinone-8 + 0.0030965 Riboflavin + RNA transcription + 0.17946 L-serine + 0.0030965 Siroheme + 0.0030965 sulfate + 0.0030965 Spermidine + 0.0030965 5,6,7,8-Tetrahydrofolate + 0.0030965 Thiamine diphosphate + 0.21107 L-threonine + 0.047202 L-tryptophan + 0.12068 L-tyrosine + 0.025011 Undecaprenyl diphosphate + 0.090832 UTP + 0.35223 L-valine + 0.0030965 Zinc => 0.025011 Peptidoglycan polymer (n-1 subunits) + 40 ADP + 0.0030965 apoprotein + Produced biomass + 0.0030965 Cobinamide + 0.0030965 5,6-Dimethylbenzimidazole + 40 H+ + 39.9969 phosphate + 0.4846 Diphosphate  (cytosol)

12. flavin reductase (NAD) (FLVRx), EC 1.5.1.36, 1.5.1.41
   H+ + NADH + Riboflavin => NAD+ + Reduced riboflavin  (cytosol)
   Genes: WKM_RS21855

13. frdo (FRDO), EC 1.18.1.2
   Reduced ferredoxin + NADP+ => Oxidized ferredoxin + H+ + NADPH  (cytosol)
   Genes: WKM_RS03990 or WP_000796345.1

14. hydrogen:ferredoxin oxidoreductase (HYD4), EC 1.12.7.2
   Reduced ferredoxin => Oxidized ferredoxin + Hydrogen  (cytosol)

15. hydrogenase (ubiquinone-8: 2 protons), periplasmatic (HYD1pp)
   Hydrogen [cytosol] + 2 H+ [cytosol] + Ubiquinone-8 [cytosol] => 2 H+ [periplasm] + Ubiquinol-8 [cytosol]

16. Hydrogenase (menaquinone8: 2 protons), periplasmatic (HYD2pp)
   Hydrogen [cytosol] + 2 H+ [cytosol] + Menaquinone 8 [cytosol] => 2 H+ [periplasm] + Menaquinol 8 [cytosol]

17. Cytochrome oxidase, proton pump (Menaquinol), periplasmatic (CYOmqpp)
   4 H+ [cytosol] + Menaquinol 8 [cytosol] + 0.5 O2 [cytosol] => H2O [cytosol] + 4 H+ [periplasm] + Menaquinone 8 [cytosol]

18. NADH dehydrogenase (menaquinone-8 & 0 protons) (NADH10), EC 1.6.5.3
   H+ + Menaquinone 8 + NADH => Menaquinol 8 + NAD+  (cytosol)
   Genes: WKM_RS18920 or WP_001295966.1

19. cytochrome oxidase bd (menaquinol-8: 2 protons), periplasmatic (CYTBD2pp)
   2 H+ [cytosol] + Menaquinol 8 [cytosol] + 0.5 O2 [cytosol] => H2O [cytosol] + 2 H+ [periplasm] + Menaquinone 8 [cytosol]

20. Dimethyl sulfoxide reductase (Menaquinol 8) (DMSOR1), EC 1.8.5.3
   Dimethyl sulfoxide + Menaquinol 8 => Dimethyl sulfide + H2O + Menaquinone 8  (cytosol)
   Genes: WKM_RS19890 and WKM_RS19895 and WKM_RS19900

21. Dimethyl sulfoxide reductase (Menaquinol), periplasmatic (DMSORmqpp)
   Dimethyl sulfoxide [periplasm] + Menaquinol 8 [cytosol] => Dimethyl sulfide [periplasm] + H2O [periplasm] + Menaquinone 8 [cytosol]

22. Ammonia-forming cytochrome c nitrite reductase, periplasmic (Menaquinol), periplasmatic (NO2rPmqpp)
   2 H+ [periplasm] + 3 Menaquinol 8 [cytosol] + Nitrite [periplasm] => 2 H2O [periplasm] + 3 Menaquinone 8 [cytosol] + Ammonium [periplasm]

23. Nitrate reductase (Menaquinol-8), periplasmatic (NO3R2pp)
   2 H+ [cytosol] + Menaquinol 8 [cytosol] + Nitrate [cytosol] => H2O [cytosol] + 2 H+ [periplasm] + Menaquinone 8 [cytosol] + Nitrite [cytosol]

24. Cytochrome c nitrite reductase (NTRIR5), EC 1.7.2.2
   6 Ferricytochrome c + 2 H2O + Ammonium <=> 6 Ferrocytochrome C + 8 H+ + Nitrite  (cytosol)
   Genes: WKM_RS03135 or WKM_RS26375

25. Respiratory nitrate reductase, periplasmic (Menaquinol), periplasmatic (NO3rPmqpp)
   Menaquinol 8 [cytosol] + Nitrate [periplasm] => H2O [periplasm] + Menaquinone 8 [cytosol] + Nitrite [periplasm]

26. Ammonia-forming cytochrome c nitrite reductase, periplasmic (Ubiquinol), periplasmatic (NO2rPuqpp)
   2 H+ [periplasm] + Nitrite [periplasm] + 3 Ubiquinol-8 [cytosol] => 2 H2O [periplasm] + Ammonium [periplasm] + 3 Ubiquinone-8 [cytosol]

27. Trimethylamine N-oxide reductase (menaquinol 8) (TMAOR1), EC 1.6.6.9
   H+ + Menaquinol 8 + Trimethylamine N-oxide => H2O + Menaquinone 8 + trimethylamine  (cytosol)
   Genes: WKM_RS19900 and WKM_RS19895 and WKM_RS19890

28. Trimethylamine N-oxide reductase menaquinol 8 (extracellular) irreversible, periplasmatic (TMAOR1epp)
   H+ [periplasm] + Menaquinol 8 [cytosol] + Trimethylamine N-oxide [periplasm] => H2O [periplasm] + Menaquinone 8 [cytosol] + trimethylamine [periplasm]

29. Trimethylamine N-oxide reductase demethylmenaquinol 8 (extracellular), periplasmatic (TMAOR2epp)
   2-Demethylmenaquinol 8 [cytosol] + H+ [periplasm] + Trimethylamine N-oxide [periplasm] <=> 2-Demethylmenaquinone 8 [cytosol] + H2O [periplasm] + trimethylamine [periplasm]

30. Hydrogenase (Demethylmenaquinone-8: 2 protons) (HYD3), EC 1.12.99.6
   2-Demethylmenaquinone 8 + Hydrogen => 2-Demethylmenaquinol 8  (cytosol)
   Genes: (WKM_RS09145 or WKM_RS19565) and (WKM_RS09160 or WKM_RS19560)

31. Dimethyl sulfoxide reductase (Demethylmenaquinol 8) (DMSOR2), EC 1.8.5.3
   2-Demethylmenaquinol 8 + Dimethyl sulfoxide => 2-Demethylmenaquinone 8 + Dimethyl sulfide + H2O  (cytosol)
   Genes: WKM_RS19890 and WKM_RS19895 and WKM_RS19900

32. NADH dehydrogenase (demethylmenaquinone-8 & 0 protons) (NADH9), EC 1.6.5.3
   2-Demethylmenaquinone 8 + H+ + NADH => 2-Demethylmenaquinol 8 + NAD+  (cytosol)
   Genes: WKM_RS18920 or WP_001295966.1

33. Dimethyl sulfoxide reductase (2-demethylmenaquinone), periplasmatic (DMSORdmqpp)
   2-Demethylmenaquinol 8 [cytosol] + Dimethyl sulfoxide [periplasm] => 2-Demethylmenaquinone 8 [cytosol] + Dimethyl sulfide [periplasm] + H2O [periplasm]

34. Trimethylamine N-oxide reductase (demethylmenaquinol 8) (TMAOR2), EC 1.6.6.9
   2-Demethylmenaquinol 8 + H+ + Trimethylamine N-oxide => 2-Demethylmenaquinone 8 + H2O + trimethylamine  (cytosol)
   Genes: WKM_RS19900 and WKM_RS19890 and WKM_RS19895

35. NADH dehydrogenase (ubiquinone-8 ) (NADH5), EC 1.6.5.3
   H+ + NADH + Ubiquinone-8 => NAD+ + Ubiquinol-8  (cytosol)
   Genes: WP_001295966.1 or WKM_RS18920

36. NADH dehydrogenase (ubiquinone-8 & 3.5 protons), periplasmatic (NADH6pp)
   4.5 H+ [cytosol] + NADH [cytosol] + Ubiquinone-8 [cytosol] => 3.5 H+ [periplasm] + NAD+ [cytosol] + Ubiquinol-8 [cytosol]

37. Nitrate reductase (Ubiquinol-8), periplasmatic (NO3R1pp)
   2 H+ [cytosol] + Nitrate [cytosol] + Ubiquinol-8 [cytosol] => H2O [cytosol] + 2 H+ [periplasm] + Nitrite [cytosol] + Ubiquinone-8 [cytosol]

38. Respiratory nitrate reductase, periplasmic (Ubiquinol), periplasmatic (NO3rPuqpp)
   Nitrate [periplasm] + Ubiquinol-8 [cytosol] => H2O [periplasm] + Nitrite [periplasm] + Ubiquinone-8 [cytosol]

39. sn-glycerol 3-phosphate:quinone oxidoreductase (SNG3PQOR)
   Glycerol 3-phosphate + Chinone <=> Dihydroxyacetone phosphate + Hydroquinone  (cytosol)
   Genes: WP_000448156.1

Genes: WKM_RS19890, WKM_RS19895, WKM_RS19900, WP_000055976.1, WKM_RS19715, WKM_RS20330, WKM_RS21855, WKM_RS03990, WP_000796345.1, WKM_RS09145, WKM_RS19565, WKM_RS09160, WKM_RS19560, WKM_RS18920, WP_001295966.1, WKM_RS03135, WKM_RS26375, WP_000448156.1